1,5-anhydrofructose degradation in Serinicoccus marinus
Subsystem of Serinicoccus-marinus (paromita98/RECONSTRUCTION-OF-GENOME-SCALE-METABOLIC-MODEL), a genome-scale metabolic model of Serinicoccus marinus. It holds 7 reactions.

reaction | equation | compartment | EC | gene rule | PMID
D-glucose-6-phosphate aldose-ketose-isomerase | D-glucose-6-phosphate ⇌ D-fructose-6-phosphate | cytosol | 5.3.1.9 | - | -
D-mannose-6-phosphate aldose-ketose-isomerase | D-mannose-6-phosphate ⇌ D-fructose-6-phosphate | cytosol | 5.3.1.8 | - | -
beta-D-Glucose 6-phosphate ketol-isomerase | beta-D-Glucose 6-phosphate ⇌ D-fructose-6-phosphate | cytosol | 5.3.1.9 | - | -
ATP:D-mannose 6-phosphotransferase | ATP + D-Mannose → H+ + ADP + D-mannose-6-phosphate | cytosol | 2.7.1.7 | - | -
D-mannose-6-phosphate aldose-ketose-isomerase | D-mannose-6-phosphate ⇌ 6-O-phosphonato-beta-D-fructofuranose | cytosol | 5.3.1.8 | - | -
alpha-D-Glucose 6-phosphate ketol-isomerase | 6-O-phosphonato-alpha-D-glucopyranose ⇌ 6-O-phosphonato-beta-D-fructofuranose | cytosol | 5.3.1.9 | - | -
alpha-D-Glucose 6-phosphate ketol-isomerase | D-glucose-6-phosphate ⇌ beta-D-Glucose 6-phosphate | cytosol | 5.3.1.9 | - | -